Cardiolipin Biosynthesis CL(16:1(9Z)/20:3(11Z,14Z,17Z)/22:6(4Z,7Z,10Z,13Z,16Z,19Z)/20:5(5Z,8Z,11Z,14Z,17Z)) (SMP0210969)

Organism: Homo sapiens
Category: Metabolic

Summary
Cardiolipin (CL) is an important component of the inner mitochondrial membrane where it constitutes about 20% of the total lipid composition. It is essential for the optimal function of numerous enzymes that are involved in mitochondrial energy metabolism (Wikipedia). Cardiolipin biosynthesis occurs mainly in the mitochondria, but there also exists an alternative synthesis route for CDP-diacylglycerol that takes place in the endoplasmic reticulum. This second route may supplement this pathway. All membrane-localized enzymes are coloured dark green in the image. First, dihydroxyacetone phosphate (or glycerone phosphate) from glycolysis is used by the cytosolic enzyme glycerol-3-phosphate dehydrogenase [NAD(+)] to synthesize sn-glycerol 3-phosphate. Second, the mitochondrial outer membrane enzyme glycerol-3-phosphate acyltransferase esterifies an acyl-group to the sn-1 position of sn-glycerol 3-phosphate to form 1-acyl-sn-glycerol 3-phosphate (lysophosphatidic acid or LPA). Third, the enzyme 1-acyl-sn-glycerol-3-phosphate acyltransferase converts LPA into phosphatidic acid (PA or 1,2-diacyl-sn-glycerol 3-phosphate) by esterifying an acyl-group to the sn-2 position of the glycerol backbone. PA is then transferred to the inner mitochondrial membrane to continue cardiolipin synthesis. Fourth, magnesium-dependent phosphatidate cytidylyltransferase catalyzes the conversion of PA into CDP-diacylglycerol. Fifth, CDP-diacylglycerol--glycerol-3-phosphate 3-phosphatidyltransferase synthesizes phosphatidylglycerophosphate (PGP). Sixth, phosphatidylglycerophosphatase and protein-tyrosine phosphatase dephosphorylates PGP to form phosphatidylglycerol (PG). Last, cardiolipin synthase catalyzes the synthesis of cardiolipin by transferring a phosphatidyl group from a second CDP-diacylglycerol to PG. It requires a divalent metal cation cofactor.

Proteins
Glycerol-3-phosphate dehydrogenase [NAD(+)], cytoplasmic (GPD1, P21695); 1-Acyl-sn-glycerol-3-phosphate acyltransferase epsilon (AGPAT5, Q9NUQ2); Phosphatidate cytidylyltransferase 2 (CDS2, O95674); CDP-diacylglycerol--glycerol-3-phosphate 3-phosphatidyltransferase, mitochondrial (PGS1, Q32NB8); Phosphatidylglycerophosphatase and protein-tyrosine phosphatase 1 (PTPMT1, Q8WUK0); Cardiolipin synthase (CRLS1, Q9UJA2); Glycerol-3-phosphate acyltransferase

Genes in the diagram
GPAM

Metabolites
Coenzyme A; Cytidine monophosphate; Cytidine triphosphate; Dihydroxyacetone phosphate; Eicosatrienoyl-CoA; Glycerol 3-phosphate; Hydrogen Ion; LysoPA(16:1(9Z)/0:0); NAD; NADH; PG(16:0/16:0); Phosphate; Pyrophosphate; Water

Reactions among these elements
1. Dihydroxyacetone phosphate + NADH => Glycerol 3-phosphate + NAD; catalyst: Glycerol-3-phosphate dehydrogenase [NAD(+)], cytoplasmic (GPD1)

References
PMID 16678169, PMID 21173190, PMID 22409430, PMID 16460752, PMID 24549054, PMID 7772607, PMID 14702039, PMID 17974005